EMBL GEMs Methylobacterium populi BJ001: Transport
Organism: Methylobacterium populi BJ001
61 reactions and 48 genes.
The model file names no subsystems; reactions are grouped by the subsystem or pathway that their identifiers have in BiGG, VMH, KEGG or MetaCyc, so a group may be only a fragment of its pathway.

reaction | equation | compartment | EC | gene rule | PMID
2PGLYCt6: 2 Phosphoglycolate transport inout via proton symport | H+ [extracellular space] + 2-Phosphoglycolate [extracellular space] <-> 2-Phosphoglycolate [cytosol] + H+ [cytosol] | several | - | - | -
4HTHRtex: 4-hydroxy-L-threonine transport | 4-Hydroxy-L-threonine [extracellular space] <-> 4-Hydroxy-L-threonine [periplasm] | several | - | MPOP_RS11375 [WP_012454174_1] | -
ABTt_1: L arabinitol transport via passive diffusion | L Arabinitol [extracellular space] <-> L Arabinitol [cytosol] | several | - | - | -
ACTNabc: Acetoin transport via ABC system | ATP [cytosol] + H2O [cytosol] + R Acetoin [extracellular space] -> ADP [cytosol] + H+ [cytosol] + Phosphate [cytosol] + R Acetoin [cytosol] | several | - | - | -
ADNt2: Adenosine transport in via proton symport | Adenosine [extracellular space] + H+ [extracellular space] -> Adenosine [cytosol] + H+ [cytosol] | several | - | MPOP_RS09620 [WP_012453834_1] | -
ARBt2r: L-arabinose transport via proton symport | L-Arabinose [extracellular space] + H+ [extracellular space] <-> L-Arabinose [cytosol] + H+ [cytosol] | several | - | MPOP_RS23680 [WP_012456485_1] | -
ASPabc: L-aspartate transport via ABC system | ATP [cytosol] + H2O [cytosol] + L-Aspartate [extracellular space] -> ADP [cytosol] + L-Aspartate [cytosol] + H+ [cytosol] + Phosphate [cytosol] | several | 3.6.3.21 | MPOP_RS21925 [WP_012456143_1] and MPOP_RS21930 [WP_012456144_1] and MPOP_RS21935 [WP_012456145_1] and MPOP_RS21940 [WP_085985431_1] | -
BALAt2r: Beta Alanine transport in via proton symport | Beta-Alanine [extracellular space] + H+ [extracellular space] -> Beta-Alanine [cytosol] + H+ [cytosol] | several | - | - | -
BUTSabc: Butanesulfonate transport via ABC system | ATP [cytosol] + H2O [cytosol] + Butanesulfonate [extracellular space] -> ADP [cytosol] + H+ [cytosol] + Phosphate [cytosol] + Butanesulfonate [cytosol] | several | - | - | -
CD2t4: Cadminum transport out via antiport | Cadmium [cytosol] + H+ [extracellular space] + Potassium [extracellular space] -> H+ [cytosol] + Potassium [cytosol] + Cadmium [extracellular space] | several | - | MPOP_RS20230 [WP_003596846_1] | -
COAt | CoA [extracellular space] <-> CoA [cytosol] | several | - | - | -
Cut1: Copper export via ATPase | ATP [cytosol] + Cu2+ [cytosol] + H2O [cytosol] -> ADP [cytosol] + H+ [cytosol] + Phosphate [cytosol] + Cu2+ [extracellular space] | several | 3.6.3.4 | MPOP_RS12655 [WP_012454421_1] or MPOP_RS14005 [WP_012454690_1] | -
CYTDt2: Cytidine transport in via proton symport | Cytidine [extracellular space] + H+ [extracellular space] -> Cytidine [cytosol] + H+ [cytosol] | several | - | MPOP_RS09620 [WP_012453834_1] | -
DACTt3: Diacetyl transport out via proton antiport | H+ [extracellular space] + Diacetyl [cytosol] -> H+ [cytosol] + Diacetyl [extracellular space] | several | - | - | -
DDCAt2pp: Dodecanoate transport via proton symport | Dodecanoate (n-C12:0) [periplasm] + H+ [periplasm] -> Dodecanoate (n-C12:0) [cytosol] + H+ [cytosol] | several | - | MPOP_RS02195 [WP_012452378_1] | -
DEXTRINt2: Dextrin transport in via proton symport | H+ [extracellular space] + Dextrin [extracellular space] -> H+ [cytosol] + Dextrin [cytosol] | several | - | - | -
ETHAt6: Ethanolamine transport inout via proton symport | Ethanolamine [extracellular space] + H+ [extracellular space] -> Ethanolamine [cytosol] + H+ [cytosol] | several | - | MPOP_RS01065 [WP_012452168_1] | -
ETHSabc: Ethanesulfonate transport via ABC system | ATP [cytosol] + H2O [cytosol] + Ethanesulfonate [extracellular space] -> ADP [cytosol] + H+ [cytosol] + Phosphate [cytosol] + Ethanesulfonate [cytosol] | several | - | - | -
FE2abc: Iron (II) transport via ABC system | ATP [cytosol] + H2O [cytosol] + Fe2+ [extracellular space] -> ADP [cytosol] + Fe2+ [cytosol] + H+ [cytosol] + Phosphate [cytosol] | several | - | obgE [WP_012456612_1] or (MPOP_RS01320 [WP_012452217_1] and MPOP_RS14245 [WP_012454738_1]) | -
FE3abc: Iron (III) transport via ABC system | ATP [cytosol] + H2O [cytosol] + Fe3+ [extracellular space] -> ADP [cytosol] + Fe3+ [cytosol] + H+ [cytosol] + Phosphate [cytosol] | several | 3.6.3.30 | (MPOP_RS01320 [WP_012452217_1] and MPOP_RS14245 [WP_012454738_1]) or (MPOP_RS21240 [WP_012456012_1] and MPOP_RS21245 [WP_012456013_1] and MPOP_RS21250 [WP_012456014_1]) | -
FEDCabc: Iron  III  dicitrate transport via ABC system | ATP [cytosol] + H2O [cytosol] + 2 Citrate [extracellular space] + Fe3+ [extracellular space] -> ADP [cytosol] + 2 Citrate [cytosol] + Fe3+ [cytosol] + H+ [cytosol] + Phosphate [cytosol] | several | - | MPOP_RS06920 [WP_012453292_1] | -
FOLt: Folate transport via proton simport | H+ [extracellular space] + Folate [extracellular space] <-> H+ [cytosol] + Folate [cytosol] | several | - | - | -
FRUpts: D-fructose transport via PEP:Pyr PTS | Phosphoenolpyruvate [cytosol] + D-Fructose [extracellular space] -> D-Fructose 1-phosphate [cytosol] + Pyruvate [cytosol] | several | - | ptsN [WP_012454324_1] or (ptsP [WP_012453108_1] and MPOP_RS05950 [WP_012453110_1]) or (ptsP [WP_012452829_1] and MPOP_RS05880 [WP_012453097_1] and ptsN [WP_012454324_1]) | -
FUMt2r: Fumarate reversible transport via symport | Fumarate [extracellular space] + H+ [extracellular space] <-> Fumarate [cytosol] + H+ [cytosol] | several | - | MPOP_RS11380 [WP_012454175_1] | -
GALabc: D-galactose transport via ABC system | ATP [cytosol] + H2O [cytosol] + D-Galactose [extracellular space] -> ADP [cytosol] + D-Galactose [cytosol] + H+ [cytosol] + Phosphate [cytosol] | several | 3.6.3.17 | MPOP_RS20780 [WP_012455921_1] | -
GALt2: D galactose transport in via proton symport | D-Galactose [extracellular space] + H+ [extracellular space] -> D-Galactose [cytosol] + H+ [cytosol] | several | - | MPOP_RS23680 [WP_012456485_1] | -
GLUabc: L-glutamate transport via ABC system | ATP [cytosol] + H2O [cytosol] + L-Glutamate [extracellular space] -> ADP [cytosol] + L-Glutamate [cytosol] + H+ [cytosol] + Phosphate [cytosol] | several | 3.6.3.21 | MPOP_RS21925 [WP_012456143_1] and MPOP_RS21930 [WP_012456144_1] and MPOP_RS21935 [WP_012456145_1] and MPOP_RS21940 [WP_085985431_1] | -
GLYBt2r: Glycine betaine transport via proton symport, reversible | Glycine betaine [extracellular space] + H+ [extracellular space] <-> Glycine betaine [cytosol] + H+ [cytosol] | several | - | - | -
HDCAt2pp: Hexadecanoate transport via proton symport | H+ [periplasm] + Hexadecanoate (n-C16:0) [periplasm] -> H+ [cytosol] + Hexadecanoate (n-C16:0) [cytosol] | several | - | MPOP_RS24720 [WP_012456691_1] | -
HEXSabc: Hexanesulfonate transport via ABC system | ATP [cytosol] + H2O [cytosol] + Hexanesulfonate [extracellular space] -> ADP [cytosol] + H+ [cytosol] + Phosphate [cytosol] + Hexanesulfonate [cytosol] | several | - | - | -
HGt: Mercury transport | Hg2+ [extracellular space] <-> Hg2+ [cytosol] | several | - | - | -
HPACt2r: Ydroxyphenylacetate transport in via proton symporter | H+ [extracellular space] + 4-Hydroxyphenylacetate [extracellular space] <-> H+ [cytosol] + 4-Hydroxyphenylacetate [cytosol] | several | - | MPOP_RS22995 [WP_012456352_1] | -
INSTt2: Inositol transport in via proton symport | H+ [extracellular space] + Myo-Inositol [extracellular space] <-> H+ [cytosol] + Myo-Inositol [cytosol] | several | - | MPOP_RS20845 [WP_081435459_1] | -
ISTNTabc: Isethionate transport via ABC system | ATP [cytosol] + H2O [cytosol] + Isethionate [extracellular space] -> ADP [cytosol] + H+ [cytosol] + Phosphate [cytosol] + Isethionate [cytosol] | several | - | - | -
LYSt3r: L lysine transport out via proton antiport reversible | L-Lysine [cytosol] + H+ [extracellular space] -> H+ [cytosol] + L-Lysine [extracellular space] | several | - | MPOP_RS02045 [WP_012452349_1] | -
MALt2r: L malate reversible transport via proton symport | H+ [extracellular space] + L-Malate [extracellular space] <-> H+ [cytosol] + L-Malate [cytosol] | several | - | MPOP_RS11380 [WP_012454175_1] | -
MALt5: Na+/malate symporter | L-Malate [extracellular space] + Sodium [extracellular space] -> L-Malate [periplasm] + Sodium [periplasm] | several | - | - | -
MALTHPabc | ATP [cytosol] + H2O [cytosol] + Maltoheptaose [extracellular space] -> ADP [cytosol] + H+ [cytosol] + Maltoheptaose [cytosol] + Phosphate [cytosol] | several | - | - | -
MALTHXabc: Maltohexaose transport via ABC system | ATP [cytosol] + H2O [cytosol] + Maltohexaose [extracellular space] -> ADP [cytosol] + H+ [cytosol] + Maltohexaose [cytosol] + Phosphate [cytosol] | several | - | - | -
MNt2: Manganese transport in via proton symport | H+ [extracellular space] + Mn2+ [extracellular space] -> H+ [cytosol] + Mn2+ [cytosol] | several | - | MPOP_RS21120 [WP_012455986_1] | -
NAt3_2: Sodium proton antiporter (H:NA is 2) | Sodium [cytosol] + 2 H+ [extracellular space] -> 2 H+ [cytosol] + Sodium [extracellular space] | several | - | nhaA [WP_012455353_1] | -
NIabc: Nickel transport via ABC system | ATP [cytosol] + H2O [cytosol] + Nickel [extracellular space] -> ADP [cytosol] + H+ [cytosol] + Nickel [cytosol] + Phosphate [cytosol] | several | 3.6.3.24 | - | -
NO3t2: Nitrate transport in via proton symport | H+ [extracellular space] + Nitrate [extracellular space] -> H+ [cytosol] + Nitrate [cytosol] | several | - | MPOP_RS01890 [WP_012452319_1] | -
OAO5t3pp: O-antigen unit (O5) translocase | H+ [periplasm] + Undecaprenyl diphosphate galactose-rhamnose-mannose-abequose-acetyl [cytosol] -> H+ [cytosol] + Undecaprenyl diphosphate galactose-rhamnose-mannose-abequose-acetyl [periplasm] | several | - | - | -
OAO5t3ex: O-antigen unit (O5) translocase | Undecaprenyl diphosphate galactose-rhamnose-mannose-abequose-acetyl [periplasm] -> Undecaprenyl diphosphate galactose-rhamnose-mannose-abequose-acetyl [extracellular space] | several | - | - | -
PDIMAT: Pdima translocase | Phthiocerol dimycocerosate A (Mtb) [cytosol] -> Phthiocerol dimycocerosate A (Mtb) [extracellular space] | several | - | - | -
PIabc: Phosphate transport via ABC system | ATP [cytosol] + H2O [cytosol] + Phosphate [extracellular space] -> ADP [cytosol] + H+ [cytosol] + 2 Phosphate [cytosol] | several | 3.6.3.27 | pstS [WP_012456942_1] and pstC [WP_012456943_1] and pstA [WP_012456944_1] and pstB [WP_012456945_1] | -
PTRCabc: Putrescine transport via ABC system | ATP [cytosol] + H2O [cytosol] + Putrescine [extracellular space] -> ADP [cytosol] + H+ [cytosol] + Phosphate [cytosol] + Putrescine [cytosol] | several | 3.6.3.31 | WP_012456204.1 and MPOP_RS23250 [WP_012456402_1] and MPOP_RS23255 [WP_012456403_1] and MPOP_RS23260 [WP_012456404_1] | -
QUINtex | Quinate [extracellular space] <-> Quinate [periplasm] | several | - | WP_081435448.1 | -
SKMt2 | H+ [extracellular space] + Shikimate [extracellular space] <-> H+ [cytosol] + Shikimate [cytosol] | several | - | MPOP_RS12050 [WP_012454308_1] | -
SO4t2: Sulfate transport in via proton symport | H+ [extracellular space] + Sulfate [extracellular space] -> H+ [cytosol] + Sulfate [cytosol] | several | - | MPOP_RS19465 [WP_012455756_1] | -
St: Sulfur diffusion | Sulfur [extracellular space] <-> Sulfur [cytosol] | several | - | none (spontaneous) | -
SULAabc: Sulfoacetate transport via ABC system | ATP [cytosol] + H2O [cytosol] + Sulfoacetate [extracellular space] -> ADP [cytosol] + H+ [cytosol] + Phosphate [cytosol] + Sulfoacetate [cytosol] | several | - | - | -
TARTRt7: Tartrate/succinate antiporter | Succinate [cytosol] + L-tartrate [extracellular space] <-> L-tartrate [cytosol] + Succinate [extracellular space] | several | - | MPOP_RS26695 [WP_012457088_1] | -
TAURabc: Taurine transport via ABC system | ATP [cytosol] + H2O [cytosol] + Taurine [extracellular space] -> ADP [cytosol] + H+ [cytosol] + Phosphate [cytosol] + Taurine [cytosol] | several | 3.6.3.36 | MPOP_RS06055 [WP_012453132_1] and MPOP_RS20715 [WP_012455907_1] and MPOP_RS20725 [WP_012455909_1] | -
THMDt2: Thymidine transport in via proton symport | H+ [extracellular space] + Thymidine [extracellular space] -> H+ [cytosol] + Thymidine [cytosol] | several | - | MPOP_RS09620 [WP_012453834_1] | -
TTDCAt2pp: Tetradecanoate transport via proton symport | H+ [periplasm] + Tetradecanoate (n-C14:0) [periplasm] -> H+ [cytosol] + Tetradecanoate (n-C14:0) [cytosol] | several | - | MPOP_RS02195 [WP_012452378_1] | -
URATEt_1: Urate permease | H+ [extracellular space] + Urate [extracellular space] <-> H+ [cytosol] + Urate [cytosol] | several | - | MPOP_RS05655 [WP_012453050_1] | -
XANt2: Xanthine transport in via proton symport | H+ [extracellular space] + Xanthine [extracellular space] -> H+ [cytosol] + Xanthine [cytosol] | several | - | MPOP_RS05655 [WP_012453050_1] | -
CITt15: Citrate transport in via Zn complex | Citrate [extracellular space] + H+ [extracellular space] + Zinc [extracellular space] -> Citrate [cytosol] + H+ [cytosol] + Zinc [cytosol] | several | - | - | -
ZN2t4: Zinc transport out via antiport | Zinc [cytosol] + H+ [extracellular space] + Potassium [extracellular space] -> H+ [cytosol] + Potassium [cytosol] + Zinc [extracellular space] | several | - | MPOP_RS20230 [WP_003596846_1] | -